Folate biosynthesis in Neisseria lactamica
Subsystem of 486.156 (emmamglass/ProbioticsAndWomensHealth), a genome-scale metabolic model of Neisseria lactamica. It holds 16 reactions and 15 genes.
The model file names no subsystems; reactions are grouped by the subsystem or pathway that their identifiers have in BiGG, VMH, KEGG or MetaCyc, so a group may be only a fragment of its pathway.
The model names genes by KEGG entries, such as roa:Pd630_LPD03332. These are probably homologs, not this organism's own genes.

1. Aminodeoxychorismate Synthase, EC 2.6.1.85
   L-Glutamine + Chorismate ⇌ ADC + L-Glutamate  (cytosol)
   Genes: roa:Pd630_LPD03332 or rha:RHA1_ro06665 or nmt:NMV_2167 or ncz:NCTC10294_01743

2. 7,8-dihydrofolate synthetase, EC 6.3.2.12, 6.3.2.17
   Dihydropteroate + ATP + L-Glutamate → ADP + Phosphate + H+ + Dihydrofolate  (cytosol)
   Genes: koa:H3L93_08340 or nla:NLA_15420

3. Aminodeoxychorismate Lyase, EC 4.1.3.38
   ADC → ABEE + Pyruvate + H+  (cytosol)
   Genes: nmt:NMV_2167 or ncz:NCTC10294_01743

4. (2-amino-4-hydroxy-7,8-dihydropteridin-6-yl)methyl-diphosphate:4-aminobenzoate 2-amino-4-hydroxydihydropteridine-6-methenyltransferase, EC 2.5.1.15
   2-Amino-4-hydroxy-6-hydroxymethyl-7-8-dihydropteridinediphosphate + ABEE → PPi + Dihydropteroate  (cytosol)
   Genes: nla:NLA_5900

5. 2-Amino-4-hydroxy-6-hydroxymethyl-7,8-dihydropteridine:4-, EC 2.5.1.15
   6-hydroxymethyl dihydropterin + ABEE ⇌ H2O + Dihydropteroate  (cytosol)
   Genes: nla:NLA_5900

6. 7-carboxy-7-carbaguanine:ammonia ligase (ADP-forming), EC 6.3.4.20
   2-amino-4-oxo-4,7-dihydro-3H-pyrrolo[2,3-d]pyrimidine-5-carboxylate + ATP + NH3 → 7-Cyano-7-deazaguanine + H2O + ADP + Phosphate + H+  (cytosol)
   Genes: nla:NLA_17150

7. Gtp 8,9-Hydrolase, EC 3.5.4.16
   H2O + GTP → Formamidopyrimidine nucleoside triphosphate + H+  (cytosol)
   Genes: fpd:CTM68_01020 or nla:NLA_14260

8. Formamidopyrimidine Nucleoside Triphosphate Amidohydrolase, EC 3.5.4.16
   H2O + Formamidopyrimidine nucleoside triphosphate ⇌ 2,5-Diaminopyrimidine nucleoside triphosphate + Formate + H+  (cytosol)
   Genes: fpd:CTM68_01020 or nla:NLA_14260

9. 2,5-Diaminopyrimidine Nucleoside Triphosphate Mutase, EC 3.5.4.16
   2,5-Diaminopyrimidine nucleoside triphosphate ⇌ 2,5-Diamino-6-(5'-triphosphoryl-3',4'-trihydroxy-2'-oxopentyl)- amino-4-oxopyrimidine  (cytosol)
   Genes: fpd:CTM68_01020 or nla:NLA_14260

10. 2-Amino-4-Hydroxy-6-(Erythro-1,2,3-Trihydroxypropyl) Dihydropteridine Triphosphate Hydrolase, EC 3.5.4.16
   2,5-Diamino-6-(5'-triphosphoryl-3',4'-trihydroxy-2'-oxopentyl)- amino-4-oxopyrimidine → H2O + 7,8-Dihydroneopterin 3'-triphosphate  (cytosol)
   Genes: fpd:CTM68_01020 or nla:NLA_14260

11. 2-Amino-4-Hydroxy-6-(Erythro-1,2,3-Trihydroxypropyl) Dihydropteridine Triphosphate Phosphohydrolase (Alkaline Optimum), EC 3.1.3.1
   7,8-Dihydroneopterin 3'-triphosphate + 3 H2O → Dihydroneopterin + 3 Phosphate + 2 H+  (cytosol)
   Genes: llm:llmg_1854

12. Dihydroneopterin Aldolase, EC 4.1.2.25
   Dihydroneopterin ⇌ Glycolaldehyde + 6-hydroxymethyl dihydropterin  (cytosol)
   Genes: nms:NMBM01240355_1033

13. 2-amino-4-hydroxy-6-hydroxymethyldihydropteridine diphosphokinase, EC 2.7.6.3
   ATP + 6-hydroxymethyl dihydropterin ⇌ AMP + 2 H+ + 2-Amino-4-hydroxy-6-hydroxymethyl-7-8-dihydropteridinediphosphate  (cytosol)
   Genes: nla:NLA_14870

14. Dihydroneopterin triphosphate pyrophosphatase, EC 3.6.1.-, 3.6.1.67
   H2O + 7,8-Dihydroneopterin 3'-triphosphate → Dihydroneopterin phosphate + PPi + H+  (cytosol)
   Genes: nla:NLA_15900

15. 2-Amino-4-Hydroxy-6-(Erythro-1,2,3-Trihydroxypropyl) Dihydropteridine Triphosphate Lyase, EC 4.2.3.12
   7,8-Dihydroneopterin 3'-triphosphate ⇌ Triphosphate + 6-Pyruvoyltetrahydropterin  (cytosol)
   Genes: nla:NLA_17130

16. 7,8-Dihydroneopterin 3'-Triphosphate Acetaldehyde-Lyase (6-Carboxy-5,6,7,8-Tetrahydropterin And Triphosphate-Forming), EC 4.1.2.50
   H2O + 7,8-Dihydroneopterin 3'-triphosphate ⇌ 2-amino-4-oxo-3,4,5,6,7,8-hexahydropteridine-6-carboxylate + H+ + Acetaldehyde + Triphosphate  (cytosol)
   Genes: nla:NLA_17130

Genes: roa:Pd630_LPD03332, rha:RHA1_ro06665, nmt:NMV_2167, ncz:NCTC10294_01743, llm:llmg_1854, koa:H3L93_08340, nla:NLA_15420, nla:NLA_15900, nla:NLA_17150, fpd:CTM68_01020, nla:NLA_14260, nla:NLA_5900, nla:NLA_17130, nms:NMBM01240355_1033, nla:NLA_14870